One subsystem of 729.347 (emmamglass/Bacterial_Pathogens_GENRE_Database), a genome-scale metabolic model of Parahaemophilus parainfluenzae: 3 reactions and 3 genes.
The model file names no subsystems; reactions are grouped by the subsystem or pathway that their identifiers have in BiGG, VMH, KEGG or MetaCyc, so a group may be only a fragment of its pathway.
The model names genes by KEGG entries, such as hpr:PARA_15270. These are probably homologs, not this organism's own genes.

reaction | equation | compartment | EC | gene rule | PMID
2-oxoacid dehydrogenase family protein | Glutaryl-CoA + Dihydrolipoamide <=> S-Glutaryldihydrolipoamide-E + CoA + H+ | cytosol | 2.3.1.61 | hpr:PARA_15270 | -
2-Oxoglutarate Dehydrogenase E1 Component, Putative / Oxoglutarate Decarboxylase, Putative / Alpha-Ketoglutaric Dehydrogenase, Putative | Lipoamide + 2-Oxoadipate <=> CO2 + S-Glutaryldihydrolipoamide-E | cytosol | 1.2.4.2 | hpr:PARA_15260 | -
L-Lysine 2,3-aminomutase | L-Lysine <=> L-beta-Lysine | cytosol | 5.4.3.2 | pbs:Plabr_0677 | -

Subsystem: Lysine degradation